Methanobrevibacter smithii ATCC 35061 (vivarium-collective/Rebekahs_Rotation_Project): Phenylalanine metabolism
Organism: Methanobrevibacter smithii ATCC 35061
11 reactions and 13 genes.

1. 3-deoxy-D-arabino-heptulosonate 7-phosphate synthetase (DDPA), EC 4.1.2.15
   D-Erythrose 4-phosphate + H2O + Phosphoenolpyruvate → 2-Dehydro-3-deoxy-D-arabino-heptonate 7-phosphate + phosphate  (cytoplasm)
   Genes: peg.831

2. 3-dehydroquinate synthase (DHQS), EC 4.2.3.4
   2-Dehydro-3-deoxy-D-arabino-heptonate 7-phosphate → 3-Dehydroquinate + phosphate  (cytoplasm)
   Genes: peg.56

3. 3-dehydroquinate dehydratase, irreversible (DHQTi), EC 4.2.1.10
   3-Dehydroquinate → 3-Dehydroshikimate + H2O  (cytoplasm)
   Genes: peg.234

4. shikimate dehydrogenase (SHK3Dr), EC 1.1.1.25
   3-Dehydroshikimate + H+ + NADPH ⇌ NADP+ + Shikimate  (cytoplasm)
   Genes: peg.1177

5. shikimate kinase (SHKK), EC 2.7.1.71
   ATP + Shikimate → ADP + H+ + Shikimate 5-phosphate  (cytoplasm)
   Genes: 420247.6.peg.814

6. 3-phosphoshikimate 1-carboxyvinyltransferase (PSCVT), EC 2.5.1.19
   Phosphoenolpyruvate + Shikimate 5-phosphate ⇌ 5-O-(1-Carboxyvinyl)-3-phosphoshikimate + phosphate  (cytoplasm)
   Genes: 420247.6.peg.265

7. chorismate synthase (CHORS), EC 4.2.3.5
   5-O-(1-Carboxyvinyl)-3-phosphoshikimate → chorismate + phosphate  (cytoplasm)
   Genes: 420247.6.peg.1444

8. chorismate mutase (CHORM), EC 5.4.99.5
   chorismate → Prephenate  (cytoplasm)
   Genes: 420247.6.peg.813

9. L-arogenate:2-oxoglutarate aminotransferase (LARGNAT), EC 2.6.1.57
   L-Arogenate + Oxaloacetate ⇌ L-aspartate(1-) + Prephenate  (cytoplasm)
   Genes: 420247.6.peg.44 or 420247.6.peg.593 or 420247.6.peg.767

10. prephenate dehydratase (PPNDH), EC 4.2.1.51
   H+ + Prephenate → CO2 + H2O + keto-phenylpyruvate  (cytoplasm)
   Genes: 420247.6.peg.1030

11. Phenylalanine Transaminase (PHETA1), EC 2.6.1.1, 2.6.1.42, 2.6.1.5, 2.6.1.57, 2.6.1.58, 2.6.1.9
   2-Oxoglutarate + L-phenylalanine ⇌ L-glutamate(1-) + keto-phenylpyruvate  (cytoplasm)
   Genes: 420247.6.peg.44 or 420247.6.peg.593 or 420247.6.peg.636 or 420247.6.peg.767